Organism: Bos taurus
Category: Metabolite Pathway / Metabolic
Propagated by homology from SMP0021403

Reactions among these elements
1. Dihydroxyacetone phosphate + NADH => Glycerol 3-phosphate + NAD; catalyst: Glycerol-3-phosphate dehydrogenase [NAD(+)], cytoplasmic (GPD1)
2. Palmitoleyl-CoA + Glycerol 3-phosphate => Coenzyme A + LysoPA(16:1(9Z)/0:0); catalyst: Glycerol-3-phosphate acyltransferase (GNPAT), glycerol-3-phosphate acyltransferase
3. LysoPA(16:1(9Z)/0:0) + Erucoyl-CoA => Coenzyme A + PA(16:1(9Z)/22:1(13Z)); catalyst: 1-Acyl-sn-glycerol-3-phosphate acyltransferase (AGPAT1)
4. PA(16:1(9Z)/22:1(13Z)) + Water => DG(16:1(9Z)/22:1(13Z)/0:0) + Phosphate; catalyst: Phosphatidate phosphatase
5. DG(16:1(9Z)/22:1(13Z)/0:0) + Palmitoleyl-CoA => TG(16:1(9Z)/22:1(13Z)/16:1(9Z)) + Coenzyme A; catalyst: Diacylglycerol O-acyltransferase

Proteins
Glycerol-3-phosphate dehydrogenase [NAD(+)], cytoplasmic (GPD1, Q5EA88)

Metabolites
Coenzyme A; DG(16:1(9Z)/22:1(13Z)/0:0); Dihydroxyacetone phosphate; Erucoyl-CoA; Glycerol 3-phosphate; Hydrogen Ion; LysoPA(16:1(9Z)/0:0); NAD; NADH; PA(16:1(9Z)/22:1(13Z)); Palmitoleyl-CoA; Phosphate; TG(16:1(9Z)/22:1(13Z)/16:1(9Z)); Water

Summary
A triglyceride (TG, triacylglycerol, TAG, or triacylglyceride) is an ester derived from glycerol and three fatty acids. Triglycerides are the main constituents of body fat in humans and other animals, as well as vegetable fat. They are also present in the blood to enable the bidirectional transference of adipose fat and blood glucose from the liver, and are a major component of human skin oils. (Wikipedia) De novo biosynthesis of triglycerides is also known as the phosphatidic acid pathway, and it is mainly associated with the liver and adipose tissue. All membrane-localized enzymes are coloured dark green in the image. First, dihydroxyacetone phosphate (or glycerone phosphate) from glycolysis is used by the cytosolic enzyme glycerol-3-phosphate dehydrogenase [NAD(+)] to synthesize sn-glycerol 3-phosphate. Second, the mitochondrial outer membrane enzyme glycerol-3-phosphate acyltransferase esterifies an acyl-group to the sn-1 position of sn-glycerol 3-phosphate to form 1-acyl-sn-glycerol 3-phosphate (lysophosphatidic acid or LPA). The next three steps are localized to the endoplasmic reticulum membrane. The enzyme 1-acyl-sn-glycerol-3-phosphate acyltransferase converts LPA into phosphatidic acid (1,2-diacyl-sn-glycerol 3-phosphate) by esterifying an acyl-group to the sn-2 position of the glycerol backbone. Next, magnesium-dependent phosphatidate phosphatase catalyzes the conversion of phosphatidic acid into diacylglycerol. Last, the enzyme diacylglycerol O-acyltransferase synthesizes triacylglycerol from diacylglycerol and a fatty acyl-CoA.

References
PMID 16305752, PMID 16276094, PMID 11860120, PMID 19393038, PMID 11827942, PMID 12077321

Pathway: De Novo Triacylglycerol Biosynthesis TG(16:1(9Z)/22:1(13Z)/16:1(9Z)) (SMP0154544, PW156213)